One subsystem of 1290428.3 (emmamglass/PATHGENN), a genome-scale metabolic model of Rickettsia prowazekii str. Breinl: 16 reactions and 11 genes.
The model file names no subsystems; reactions are grouped by the subsystem or pathway that their identifiers have in BiGG, VMH, KEGG or MetaCyc, so a group may be only a fragment of its pathway.
Identifiers like rpr:RP541 are KEGG genes, often of other species, which seem to stand in for this genome's matching genes.

- 2-Polyprenylphenol + CO2 ⇌ 4-Hydroxy-3-polyprenylbenzoate + H+ in the cytosol. 4-hydroxy-3-polyprenylbenzoate carboxy-lyase (EC 4.1.1.-), encoded by rpr:RP541 or rpl:H375_7030.
- Polyprenyl diphosphate + 4-Hydroxybenzoate ⇌ PPi + H+ + 4-Hydroxy-3-polyprenylbenzoate in the cytosol. Polyisopentenylpyrolinate:4-hydroxybenzoate nonaprenyltransferase (EC 2.5.1.-, 2.5.1.39), encoded by rpl:H375_8460.
- 2-Octaprenyl-3-methyl-5-hydroxy-6-methoxy-1,4-benzoquinone + S-Adenosyl-L-methionine ⇌ Ubiquinone-8 + S-Adenosyl-homocysteine + 3 H+ in the cytosol. R05614 (EC 2.1.1.64), encoded by rdp:RD2015_1867 or aft:BBF96_13790 or rpr:RP622.
- 2-Octaprenyl-6-hydroxyphenol + S-Adenosyl-L-methionine ⇌ 2-Octaprenyl-6-methoxyphenol + S-Adenosyl-homocysteine + H+ in the cytosol. S-Adenosyl-L-Methionine:3-(All-Trans-Octaprenyl)Benzene-1,2-Diol 2-O-Methyltransferase (EC 2.1.1.222), encoded by rdp:RD2015_1867 or aft:BBF96_13790 or rpr:RP622.
- 3-Polyprenylcatechol + S-Adenosyl-L-methionine ⇌ 2-Polyprenyl-6-methoxyphenol + S-Adenosyl-homocysteine + H+ in the cytosol. S-Adenosyl-L-Methionine:3-Polyprenylcatechol 1-O-Methyltransferase; (EC 2.1.1.-, 2.1.1.222), encoded by rdp:RD2015_1867 or aft:BBF96_13790 or rpr:RP622.
- 2-Polyprenyl-3-methyl-5-hydroxy-6-methoxy-1,4-benzoquinone + S-Adenosyl-L-methionine ⇌ Q + S-Adenosyl-homocysteine in the cytosol. R08781 (EC 2.1.1.114, 2.1.1.64), encoded by rdp:RD2015_1867 or aft:BBF96_13790 or rpr:RP622.
- S-Adenosyl-L-methionine + 2-Polyprenyl-6-methoxy-1,4-benzoquinone ⇌ 2-Polyprenyl-3-methyl-6-methoxy-1,4-benzoquinone + S-Adenosyl-homocysteine + H+ in the cytosol. R08774 (EC 2.1.1.201), encoded by rpo:MA1_03260.
- 2dmmq7 + S-Adenosyl-L-methionine ⇌ S-Adenosyl-homocysteine + H+ + mql7 in the cytosol. S-Adenosyl-L-Methione:Demethylmenaquinone Methyltransferase (EC 2.1.1.163), encoded by rpo:MA1_03260.
- Demethylmenaquinol + S-Adenosyl-L-methionine ⇌ S-Adenosyl-homocysteine + H+ + Menaquinol in the cytosol. S-adenosyl-L-methione:demethylmenaquinol methyltransferase (EC 2.1.1.163), encoded by rpo:MA1_03260.
- mql7 + NADH + H+ ⇌ Menaquinol + NAD in the cytosol. Nadh:Menaquinone Oxidoreductase (EC 1.6.5.2), encoded by dat:HRM2_16600.
- 2-Polyprenyl-3-methyl-6-methoxy-1,4-benzoquinone + NADPH + O2 ⇌ 2-Polyprenyl-3-methyl-5-hydroxy-6-methoxy-1,4-benzoquinone + H2O + NADP in the cytosol. R08775 (EC 1.14.13.-), encoded by rpl:H375_4330.
- O2 + 2-Polyprenyl-6-methoxyphenol ⇌ 2-Polyprenyl-6-methoxy-1,4-benzoquinone + H2O in the cytosol. R08773 (EC 1.14.13.-), encoded by rpo:MA1_02680.
- Farnesylfarnesylgeraniol + 4-Hydroxybenzoate → 3-Octaprenyl-4-hydroxybenzoate + PPi + H+ in the cytosol. All-Trans-Octaprenyl-Diphosphate:4-Hydroxybenzoate 3-Octaprenyltransferase (EC 2.5.1.-, 2.5.1.39), encoded by rpl:H375_8460.
- L-Tyrosine + 2-Oxoglutarate ⇌ p-hydroxyphenylpyruvate + L-Glutamate in the cytosol. Tyrosine Transaminase (EC 2.6.1.1, 2.6.1.5, 2.6.1.57), encoded by rpr:RP091.
- 2-Octaprenyl-6-methoxy-1,4-benzoquinone + S-Adenosyl-L-methionine → 2-Octaprenyl-3-methyl-6-methoxy-1,4-benzoquinone + S-Adenosyl-homocysteine + H+ in the cytosol. rxn03397_c (EC 2.1.1.201), encoded by rpo:MA1_03260.
- Demethylphylloquinone + S-Adenosyl-L-methionine → Vitamin K1 + S-Adenosyl-homocysteine + H+ in the cytosol. rxn04674 (EC 2.1.1.163), encoded by rpo:MA1_03260.

Subsystem: Ubiquinone and other terpenoid-quinone biosynthesis